AGORA2 Salmonella enterica subsp enterica serovar Enteritidis str CDC 2010K 0956: Propanoate metabolism
Organism: Salmonella enterica subsp enterica serovar Enteritidis str CDC 2010K 0956
11 reactions and 17 genes.

reaction | equation | compartment | EC | gene rule | PMID
12PPDSDH: S Propane 1 2 diol dehydratase | (S)-propane-1,2-diol -> H2O + Propanal | cytosol | 4.2.1.28 | SEEE0956_RS35710 or SEEE0956_RS35700 or SEEE0956_RS35705 | -
AACOAT: Acetoacetyl Coenzyme A:Acetate Coa-Transferase | Acetoacetate + ATP + CoA -> Acetoacetyl-CoA + AMP + Diphosphate | cytosol | 6.2.1.16 | SEEE0956_RS31205 and unknown gene | -
OBTFL: 2-Oxobutanoate formate lyase | 2-Oxobutanoate + CoA -> Formate + Propanoyl-CoA | cytosol | 2.3.1.54 | (SEEE0956_RS35125 or SEEE0956_RS34685 or SEEE0956_RS29320 or SEEE0956_RS33820) or SEEE0956_RS29320 | -
MCITS: 2-Methylcitrate Synthase | H2O + Oxaloacetate + Propanoyl-CoA -> 2-methylcitrate(3-) + CoA + H+ | cytosol | 2.3.3.5 | SEEE0956_RS42700 | -
MCITD: 2-methylcitrate dehydratase | 2-methylcitrate(3-) -> (Z)-but-2-ene-1,2,3-tricarboxylate + H2O | cytosol | 4.2.1.79 | SEEE0956_RS42705 | -
MICITD: 2-methylisocitrate dehydratase | (Z)-but-2-ene-1,2,3-tricarboxylate + H2O -> (2S,3R)-3-hydroxybutane-1,2,3-tricarboxylate | cytosol | 4.2.1.99 | - | -
MCITL2: methylisocitrate lyase | (2S,3R)-3-hydroxybutane-1,2,3-tricarboxylate <-> Pyruvate + Succinate | cytosol | 4.1.3.30 | SEEE0956_RS42695 | -
PTA2: Phosphate acetyltransferase | phosphate + Propanoyl-CoA -> CoA + Propanoyl phosphate | cytosol | 2.3.1.8 | SEEE0956_RS25835 | -
PPAKr: Propionate kinase | ADP + Propanoyl phosphate <-> ATP + Propionate | cytosol | 2.7.2.1 | (SEEE0956_RS25830 or SEEE0956_RS29325) or SEEE0956_RS29325 or SEEE0956_RS35625 | -
ACCOAL: Acetate Coenzyme A Ligase (ADP-Forming) | ATP + CoA + Propionate -> ADP + phosphate + Propanoyl-CoA | cytosol | 6.2.1.13 | SEEE0956_RS41260 and SEEE0956_RS42710 | -
ACS2: Acetyl Coenzyme A Synthase (Propionate) | ATP + CoA + Propionate -> AMP + Propanoyl-CoA + Diphosphate | cytosol | 6.2.1.17 | SEEE0956_RS42710 | -